iAK888 (pwendering/respiration_modelling): Vitamin B6 (pyridoxine) metabolism
Organism: an organism or community that the file does not name
7 reactions and 7 genes.

reaction | equation | compartment | EC | gene rule | PMID
Ar0599: D-erythrose 4-phosphate dehydrogenase | H2O + D-erythrose-4-phosphate + NAD+ ⇌ 2 H+ + NADH + 4-phospho-D-erythronate | cytoplasm | 1.2.1.72 | SPLC1_S532100 or SPLC1_S040050 | -
Ar0600: 4-phosphoerythronate dehydrogenase | NAD+ + 4-phospho-D-erythronate ⇌ H+ + NADH + (3R)-3-hydroxy-2-oxo-4-phosphonooxybutanoate | cytoplasm | 1.1.1.290 | SPLC1_S240360 | -
Ar0601: phosphoserine aminotransferase (ohpb) | L-glutamate + (3R)-3-hydroxy-2-oxo-4-phosphonooxybutanoate ⇌ alpha-ketoglutarate + 4-(phosphonooxy)-threonine | cytoplasm | 2.6.1.52 | - | -
Ar0602: 4-hydroxythreonine-4-phosphate dehydrogenase | H+ + NAD+ + 4-(phosphonooxy)-threonine → NADH + (2S)-2-amino-3-oxo-4-phosphonooxybutanoate | cytoplasm | 1.1.1.262 | SPLC1_S510050 | -
Ar0603: spontaneous 1 | (2S)-2-amino-3-oxo-4-phosphonooxybutanoate → CO2 + 3-amino-2-oxopropyl-phosphate | cytoplasm | - | - | -
Ar0604: pyridoxine 5'-phosphate synthase | 1-deoxy-D-xylulose-5-phosphate + 3-amino-2-oxopropyl-phosphate → 2 H+ + 2 H2O + phosphate + pyridoxine-5'-phosphate | cytoplasm | 2.6.99.2 | SPLC1_S600270 | -
Ar0605: threonine synthase | H2O + 4-(phosphonooxy)-threonine → phosphate + 4-Hydroxy-L-threonine | cytoplasm | 4.2.3.1 | SPLC1_S031460 or SPLC1_S203740 | -